Stilbenoid, diarylheptanoid and gingerol biosynthesis in Burkholderia sp. CCGE1001
Subsystem of Path2Models BMID000000141256, a genome-scale metabolic model of Burkholderia sp. CCGE1001. It holds 1 reaction and 2 genes.
The model assigns no subsystems; reactions are grouped by the KEGG pathway of their KEGG reaction, so a group may be only a fragment of its pathway. Arrows are two-way because the pipeline did not curate directions.

1. R04257 (MNXR59619_i), EC 1.14.-.-
   piceatannol <-> trans-resveratrol  (intracellular)
   Genes: BC1001_1737 or BC1001_3509